Histidine metabolism in Citrobacter koseri ATCC BAA-895
Subsystem of 290338.8 (emmamglass/ProbioticsAndWomensHealth), a genome-scale metabolic model of Citrobacter koseri ATCC BAA-895. It holds 15 reactions and 20 genes.
The model file names no subsystems; reactions are grouped by the subsystem or pathway that their identifiers have in BiGG, VMH, KEGG or MetaCyc, so a group may be only a fragment of its pathway.
The model names genes by KEGG entries, such as kin:AB182_10035. These are probably homologs, not this organism's own genes.

1. 4-imidazolone-5-propanoate amidohydrolase (rxn01642_c), EC 3.5.2.7
   4-Imidazolone-5-propanoate + H2O -> N-Formimino-L-glutamate  (cytosol)
   Genes: kin:AB182_10035 or cko:CKO_02360

2. N-Formimino-L-glutamate iminohydrolase (rxn01640_c), EC 3.5.3.13
   H2O + N-Formimino-L-glutamate <-> N-Formyl-L-glutamate + NH3  (cytosol)
   Genes: mno:Mnod_1040

3. 4,5-Dihydro-4-oxo-5-imidazolepropanoate hydro-lyase (rxn02085_c), EC 4.2.1.49
   4-Imidazolone-5-propanoate <-> H2O + Urocanate  (cytosol)
   Genes: cko:CKO_02357

4. Phosphoribosyladenosine Triphosphate:Pyrophosphate Phosphoribosyltransferase (rxn19213_c), EC 2.4.2.17
   ATP + PRPP -> PPi + H+ + Phosphoribosyl-ATP  (cytosol)
   Genes: cko:CKO_00766

5. Phosphoribosyl-Atp Pyrophosphatase (rxn19898_c), EC 3.6.1.31
   Phosphoribosyl-ATP + H2O -> Phosphoribosyl-AMP + PPi + 2 H+  (cytosol)
   Genes: vff:VITFI_CDS0187 or cko:CKO_00759

6. 1-(5-phospho-D-ribosyl)-AMP 1,6-hydrolase (rxn30697_c), EC 3.5.4.19
   H2O + Phosphoribosyl-AMP <-> phosphoribosylformiminoaicar-phosphate  (cytosol)
   Genes: vff:VITFI_CDS0187 or cko:CKO_00759

7. 1-(5-Phosphoribosyl)-5-[(5-Phosphoribosylamino)Methylideneamino]Imidazole-4-Carboxamide Ketol-Isomerase (rxn20608_c), EC 5.3.1.16
   phosphoribosylformiminoaicar-phosphate <-> phosphoribulosylformimino-AICAR-phosphate  (cytosol)
   Genes: cko:CKO_00761

8. GLUTAMIDOTRANS-RXN (rxn19830_c), EC 2.4.2.-, 4.1.3.-, 4.3.2.10
   phosphoribulosylformimino-AICAR-phosphate + L-Glutamine -> D-erythro-imidazol-glycerol-phosphate + L-Glutamate + H+ + AICAR  (cytosol)
   Genes: cko:CKO_00762 or cko:CKO_00760 or rsy:RSUY_05230

9. N-Formimino-L-glutamate formiminohydrolase (rxn01639_c), EC 3.5.3.8
   Formamide + L-Glutamate -> N-Formimino-L-glutamate + H2O  (cytosol)
   Genes: cko:CKO_02359

10. 5-Amino-2-oxopentanoate:2-oxoglutarate aminotransferase (rxn38148_c), EC 2.6.1.9
   L-Glutamate + imidazole acetol-phosphate <-> 2-Oxoglutarate + L-histidinol-phosphate  (cytosol)
   Genes: cku:UL82_00420 or cko:CKO_00764

11. HISTIDPHOS-RXN (rxn30698_c), EC 3.1.3.15
   L-histidinol-phosphate + H2O -> Phosphate + L-Histidinol  (cytosol)
   Genes: cko:CKO_00763 or cpaf:C6V80_07980

12. Histidinol dehydrogenase (rxn19896_c), EC 1.1.1.23
   L-Histidinol + NAD <-> NADH + H+ + L-Histidinal  (cytosol)
   Genes: cko:CKO_00765

13. Histidinal dehydrogenase (rxn19892_c), EC 1.1.1.23
   L-Histidinal + H2O + NAD <-> NADH + 2 H+ + L-Histidine  (cytosol)
   Genes: cko:CKO_00765

14. L-Histidine Ammonia-Lyase (Urocanate-Forming) (rxn00867_c), EC 4.3.1.3
   L-Histidine -> Urocanate + NH3  (cytosol)
   Genes: cof:FOZ74_06770 or cko:CKO_02926 or cko:CKO_02356

15. D-erythro-1-(Imidazol-4-yl)glycerol 3-phosphate hydro-lyase (rxn30708_c), EC 4.2.1.19
   D-erythro-imidazol-glycerol-phosphate -> imidazole acetol-phosphate + H2O  (cytosol)
   Genes: cko:CKO_00763